Biosynthesis of nucleotide sugars - Halomonas sp. A020
KEGG pathway haaz01250
Organism: Halomonas sp. A020 (Prokaryotes > Bacteria > other Gammaproteobacteria > Halomonas)
The steps and any description are KEGG's general ones. This genome's genes are matched to them by orthology.
Class: Pathway map

[UDP-MurNAc biosynthesis, Fru-6P => UDP-MurNAc (module M00995, complete in this genome)]
Step 1: D-Fructose 6-phosphate => D-Glucosamine 6-phosphate. L-Glutamine + D-Fructose 6-phosphate <=> L-Glutamate + D-Glucosamine 6-phosphate (R00768, EC 2.6.1.16). Catalysed by glutamine---fructose-6-phosphate transaminase (isomerizing): glmS_1 (HaloA020_11410), glmS_2 (HaloA020_35580).
Step 2: D-Glucosamine 6-phosphate => alpha-D-Glucosamine 1-phosphate. alpha-D-Glucosamine 1-phosphate <=> D-Glucosamine 6-phosphate (R02060, EC 5.4.2.10). Catalysed by phosphoglucosamine mutase: glmM_1 (HaloA020_15160), glmM_2 (HaloA020_35560).
Step 3: alpha-D-Glucosamine 1-phosphate => N-Acetyl-alpha-D-glucosamine 1-phosphate. Acetyl-CoA + alpha-D-Glucosamine 1-phosphate <=> CoA + N-Acetyl-alpha-D-glucosamine 1-phosphate (R05332, EC 2.3.1.157). Catalysed by bifunctional UDP-N-acetylglucosamine pyrophosphorylase / glucosamine-1-phosphate N-acetyltransferase: glmU (HaloA020_11420).
Step 4: N-Acetyl-alpha-D-glucosamine 1-phosphate => UDP-N-acetyl-alpha-D-glucosamine. UTP + N-Acetyl-alpha-D-glucosamine 1-phosphate <=> Diphosphate + UDP-N-acetyl-alpha-D-glucosamine (R00416, EC 2.7.7.23). Catalysed by bifunctional UDP-N-acetylglucosamine pyrophosphorylase / glucosamine-1-phosphate N-acetyltransferase: glmU.
Step 5: UDP-N-acetyl-alpha-D-glucosamine => UDP-N-acetyl-3-(1-carboxyvinyl)-D-glucosamine. Phosphoenolpyruvate + UDP-N-acetyl-alpha-D-glucosamine <=> UDP-N-acetyl-3-(1-carboxyvinyl)-D-glucosamine + Orthophosphate (R00660, EC 2.5.1.7). Catalysed by UDP-N-acetylglucosamine 1-carboxyvinyltransferase: murA (HaloA020_33750).
Step 6: UDP-N-acetyl-3-(1-carboxyvinyl)-D-glucosamine => UDP-N-acetylmuramate. UDP-N-acetylmuramate + NAD+ <=> UDP-N-acetyl-3-(1-carboxyvinyl)-D-glucosamine + NADH + H+ (R03191, EC 1.3.1.98). Catalysed by UDP-N-acetylmuramate dehydrogenase: murB (HaloA020_33250). Alternatively: UDP-N-acetylmuramate + NADP+ <=> UDP-N-acetyl-3-(1-carboxyvinyl)-D-glucosamine + NADPH + H+ (R03192, EC 1.3.1.98). Catalysed by UDP-N-acetylmuramate dehydrogenase: murB.

[ADP-LDmanHep biosynthesis, sedoheptulose-7P => ADP-LDmanHep (module M00064, complete in this genome)]
Step 1: Sedoheptulose 7-phosphate <=> D-glycero-beta-D-manno-Heptose 7-phosphate (R05645, EC 5.3.1.28). Catalysed by D-sedoheptulose 7-phosphate isomerase: gmhA (HaloA020_33600).
Step 2: D-glycero-beta-D-manno-Heptose 7-phosphate => D-glycero-beta-D-manno-Heptose 1,7-bisphosphate. ATP + D-glycero-beta-D-manno-Heptose 7-phosphate <=> ADP + D-glycero-beta-D-manno-Heptose 1,7-bisphosphate (R05646, EC 2.7.1.167). Catalysed by D-beta-D-heptose 7-phosphate kinase / D-beta-D-heptose 1-phosphate adenosyltransferase: hldE (HaloA020_12000).
Step 3: D-glycero-beta-D-manno-Heptose 1,7-bisphosphate => D-glycero-beta-D-manno-Heptose 1-phosphate. D-glycero-beta-D-manno-Heptose 1,7-bisphosphate + H2O <=> D-glycero-beta-D-manno-Heptose 1-phosphate + Orthophosphate (R05647, EC 3.1.3.82). Catalysed by D-glycero-D-manno-heptose 1,7-bisphosphate phosphatase: gmhB (HaloA020_11890).
Step 4: D-glycero-beta-D-manno-Heptose 1-phosphate => ADP-D-glycero-beta-D-manno-heptose. ATP + D-glycero-beta-D-manno-Heptose 1-phosphate <=> Diphosphate + ADP-D-glycero-beta-D-manno-heptose (R05644, EC 2.7.7.70). Catalysed by D-beta-D-heptose 7-phosphate kinase / D-beta-D-heptose 1-phosphate adenosyltransferase: hldE.
Step 5: ADP-D-glycero-beta-D-manno-heptose <=> ADP-L-glycero-beta-D-manno-heptose (R05176, EC 5.1.3.20). Catalysed by ADP-L-glycero-D-manno-heptose 6-epimerase: hldD (HaloA020_11920).

[CMP-KDO biosynthesis, ribulose-5P => CMP-KDO (module M00063, complete in this genome)]
Step 1: D-Ribulose 5-phosphate => D-Arabinose 5-phosphate. D-Arabinose 5-phosphate <=> D-Ribulose 5-phosphate (R01530, EC 5.3.1.13). Catalysed by arabinose-5-phosphate isomerase: kdsD (HaloA020_33820).
Step 2: D-Arabinose 5-phosphate => 3-Deoxy-D-manno-octulosonate 8-phosphate. 3-Deoxy-D-manno-octulosonate 8-phosphate + Orthophosphate <=> Phosphoenolpyruvate + D-Arabinose 5-phosphate + H2O (R03254, EC 2.5.1.55). Catalysed by 2-dehydro-3-deoxyphosphooctonate aldolase (KDO 8-P synthase): kdsA (HaloA020_18930).
Step 3: 3-Deoxy-D-manno-octulosonate 8-phosphate => 3-Deoxy-D-manno-octulosonate. 3-Deoxy-D-manno-octulosonate 8-phosphate + H2O <=> 3-Deoxy-D-manno-octulosonate + Orthophosphate (R03350, EC 3.1.3.45). Catalysed by 3-deoxy-D-manno-octulosonate 8-phosphate phosphatase (KDO 8-P phosphatase): HaloA020_33830.
Step 4: 3-Deoxy-D-manno-octulosonate => CMP-3-deoxy-D-manno-octulosonate. CTP + 3-Deoxy-D-manno-octulosonate <=> Diphosphate + CMP-3-deoxy-D-manno-octulosonate (R03351, EC 2.7.7.38). Catalysed by 3-deoxy-manno-octulosonate cytidylyltransferase (CMP-KDO synthetase): kdsB (HaloA020_33270).

[dTDP-L-Rha biosynthesis, Glc-1P => dTDP-L-Rha (module M00793, complete in this genome)]
Step 1: D-Glucose 1-phosphate => dTDP-glucose. dTTP + D-Glucose 1-phosphate <=> Diphosphate + dTDP-glucose (R02328, EC 2.7.7.24). Catalysed by glucose-1-phosphate thymidylyltransferase: rfbA (HaloA020_35720).
Step 2: dTDP-glucose => dTDP-4-oxo-6-deoxy-D-glucose. dTDP-glucose <=> dTDP-4-oxo-6-deoxy-D-glucose + H2O (R06513, EC 4.2.1.46). Catalysed by dTDP-glucose 4,6-dehydratase: HaloA020_35740.
Step 3: dTDP-4-oxo-6-deoxy-D-glucose <=> dTDP-4-dehydro-beta-L-rhamnose (R06514, EC 5.1.3.13). Catalysed by dTDP-4-dehydrorhamnose 3,5-epimerase: HaloA020_35710.
Step 4: dTDP-4-dehydro-beta-L-rhamnose => dTDP-L-rhamnose. dTDP-L-rhamnose + NADP+ <=> dTDP-4-dehydro-beta-L-rhamnose + NADPH + H+ (R02777, EC 1.1.1.133). Catalysed by dTDP-4-dehydrorhamnose reductase: HaloA020_13220, HaloA020_35730.

[UDP-MurNAc biosynthesis, anhMurNAc => UDP-MurNAc (module M00996, complete in this genome)]
Step 1: 1,6-Anhydro-N-acetyl-beta-muramate => N-Acetylmuramic acid 6-phosphate. ATP + 1,6-Anhydro-N-acetyl-beta-muramate + H2O <=> ADP + N-Acetylmuramic acid 6-phosphate (R12755, EC 2.7.1.170). Catalysed by anhydro-N-acetylmuramic acid kinase: anmK (HaloA020_15480).
Step 2: N-Acetylmuramic acid 6-phosphate => N-Acetylmuramate. N-Acetylmuramic acid 6-phosphate + H2O <=> N-Acetylmuramate + Orthophosphate (R11785, EC 3.1.3.105). Catalysed by N-acetyl-D-muramate 6-phosphate phosphatase: gph2 (HaloA020_30490).
Step 3: N-Acetylmuramate => N-Acetylmuramic acid alpha-1-phosphate. N-Acetylmuramate + ATP <=> N-Acetylmuramic acid alpha-1-phosphate + ADP (R11024, EC 2.7.1.221). Catalysed by N-acetylmuramate 1-kinase: HaloA020_03020.
Step 4: N-Acetylmuramic acid alpha-1-phosphate => UDP-N-acetylmuramate. N-Acetylmuramic acid alpha-1-phosphate + UTP <=> UDP-N-acetylmuramate + Diphosphate (R11025, EC 2.7.7.99). Catalysed by N-acetyl-alpha-D-muramate 1-phosphate uridylyltransferase: HaloA020_03030.

[UDP-Glc biosynthesis, Glc => UDP-Glc (module M00549, complete in this genome)]
Step 1: alpha-D-Glucose => alpha-D-Glucose 6-phosphate. ATP + alpha-D-Glucose <=> ADP + alpha-D-Glucose 6-phosphate (R01786, EC 2.7.1.2). Catalysed by glucokinase: glk (HaloA020_25800).
Step 2: alpha-D-Glucose 6-phosphate => D-Glucose 1-phosphate. D-Glucose 1-phosphate <=> alpha-D-Glucose 6-phosphate (R00959, EC 5.4.2.2). Catalysed by phosphoglucomutase: pgm (HaloA020_35450); phosphomannomutase / phosphoglucomutase: algC (HaloA020_16080).
Step 3: D-Glucose 1-phosphate => UDP-glucose. UTP + D-Glucose 1-phosphate <=> Diphosphate + UDP-glucose (R00289, EC 2.7.7.9). Catalysed by UTP--glucose-1-phosphate uridylyltransferase: galU (HaloA020_35430).

[GDP-Man biosynthesis, Fru-6P => GDP-Man (module M01000, complete in this genome)]
Step 1: D-Fructose 6-phosphate <=> D-Mannose 6-phosphate. D-Mannose 6-phosphate <=> D-Fructose 6-phosphate (R00772, EC 5.3.1.8). Catalysed by mannose-1-phosphate guanylyltransferase / mannose-6-phosphate isomerase: HaloA020_35610.
Step 2: D-Mannose 6-phosphate <=> D-Mannose 1-phosphate (R01818, EC 5.4.2.8). Catalysed by phosphomannomutase: manB (HaloA020_35600); phosphomannomutase / phosphoglucomutase: algC.
Step 3: D-Mannose 1-phosphate => GDP-mannose. GTP + D-Mannose 1-phosphate <=> Diphosphate + GDP-mannose (R00885, EC 2.7.7.13). Catalysed by mannose-1-phosphate guanylyltransferase: manC (HaloA020_21180); mannose-1-phosphate guanylyltransferase / mannose-6-phosphate isomerase: HaloA020_35610.

[UDP-ManNAcA biosynthesis, UDP-GlcNAc => UDP-ManNAcA (module M01014, complete in this genome)]
Step 1: UDP-N-acetyl-alpha-D-glucosamine <=> UDP-N-acetyl-D-mannosamine (R00420, EC 5.1.3.14). Catalysed by UDP-N-acetylglucosamine 2-epimerase (non-hydrolysing): HaloA020_35670.
Step 2: UDP-N-acetyl-D-mannosamine => UDP-N-acetyl-D-mannosaminouronate. UDP-N-acetyl-D-mannosamine + 2 NAD+ + H2O <=> UDP-N-acetyl-D-mannosaminouronate + 2 NADH + 2 H+ (R03317, EC 1.1.1.336). Catalysed by UDP-N-acetyl-D-mannosaminuronic acid dehydrogenase: wecC (HaloA020_35660).

[GDP-DDmanHep biosynthesis, sedoheptulose-7P => GDP-DDmanHep (module M01028, partly present)]
Step 1: Sedoheptulose 7-phosphate <=> D-glycero-alpha-D-manno-Heptose 7-phosphate (R09769, EC 5.3.1.28). Catalysed by D-sedoheptulose 7-phosphate isomerase: gmhA.
Step 2: D-glycero-alpha-D-manno-Heptose 7-phosphate => D-glycero-alpha-D-manno-Heptose 1,7-bisphosphate. Reaction R09770. No gene is listed for this step.
Step 3: D-glycero-alpha-D-manno-Heptose 1,7-bisphosphate => D-glycero-alpha-D-manno-Heptose 1-phosphate. D-glycero-alpha-D-manno-Heptose 1,7-bisphosphate + H2O <=> D-glycero-alpha-D-manno-Heptose 1-phosphate + Orthophosphate (R09771, EC 3.1.3.83). Catalysed by D-glycero-D-manno-heptose 1,7-bisphosphate phosphatase: gmhB.
Step 4: D-glycero-alpha-D-manno-Heptose 1-phosphate => GDP-D-glycero-alpha-D-manno-heptose. Reaction R09772. No gene is listed for this step.

[Further reactions]
* CDP-4-dehydro-6-deoxy-D-glucose => CDP-4-dehydro-3,6-dideoxy-D-glucose. CDP-4-dehydro-3,6-dideoxy-D-glucose + NAD+ + H2O <=> CDP-4-dehydro-6-deoxy-D-glucose + NADH + H+ (R03391, EC 1.17.1.1). Catalysed by CDP-4-dehydro-6-deoxyglucose reductase, E3: HaloA020_16490.
* CDP-4-dehydro-6-deoxy-D-glucose => CDP-4-dehydro-3,6-dideoxy-D-glucose. CDP-4-dehydro-3,6-dideoxy-D-glucose + NADP+ + H2O <=> CDP-4-dehydro-6-deoxy-D-glucose + NADPH + H+ (R03392, EC 1.17.1.1). Catalysed by CDP-4-dehydro-6-deoxyglucose reductase, E3: HaloA020_16490.
* UDP-glucose => UDP-glucuronate. UDP-glucose + H2O + 2 NAD+ <=> UDP-glucuronate + 2 NADH + 2 H+ (R00286, EC 1.1.1.22). Catalysed by UDPglucose 6-dehydrogenase: udg (HaloA020_30470), HaloA020_35510.
* UDP-glucose <=> UDP-alpha-D-galactose (R00291, EC 5.1.3.2). Catalysed by UDP-glucose 4-epimerase: HaloA020_12090, galD (HaloA020_35860).
* alpha-D-Glucose 6-phosphate <=> D-Fructose 6-phosphate (R13199, EC 5.3.1.9). Catalysed by glucose-6-phosphate isomerase: pgi_1 (HaloA020_25460), pgi_2 (HaloA020_34490), pgi_3 (HaloA020_35440).
* N-Acetyl-D-glucosamine => N-Acetyl-alpha-D-glucosamine 1-phosphate. N-Acetyl-D-glucosamine + ATP <=> N-Acetyl-alpha-D-glucosamine 1-phosphate + ADP (R08968, EC 2.7.1.162, 2.7.1.-). Catalysed by N-acetylmuramate 1-kinase: HaloA020_03020.
* D-Fructose => D-Fructose 6-phosphate. ATP + D-Fructose <=> ADP + D-Fructose 6-phosphate (R00760, EC 2.7.1.4). Catalysed by fructokinase: scrK (HaloA020_25780).

[Modules complete in this genome]
* CMP-KDO biosynthesis, ribulose-5P => CMP-KDO (M00063)
* ADP-LDmanHep biosynthesis, sedoheptulose-7P => ADP-LDmanHep (M00064)
* UDP-Glc biosynthesis, Glc => UDP-Glc (M00549)
* dTDP-L-Rha biosynthesis, Glc-1P => dTDP-L-Rha (M00793)
* UDP-GlcNAc biosynthesis, prokaryotes, Fru-6P => UDP-GlcNAc (M00909)
* UDP-MurNAc biosynthesis, Fru-6P => UDP-MurNAc (M00995)
* UDP-ManNAcA biosynthesis, UDP-GlcNAc => UDP-ManNAcA (M01014)
* UDP-MurNAc biosynthesis, anhMurNAc => UDP-MurNAc (M00996)
* GDP-Man biosynthesis, Fru-6P => GDP-Man (M01000)
